One subsystem of iCdJ794_metdraw (csbl/Jenior_CdifficileGENRE_2021), a genome-scale metabolic model of Clostridioides difficile 630: 14 reactions and 11 genes.
The model file names no subsystems; reactions are grouped by the subsystem or pathway that their identifiers have in BiGG, VMH, KEGG or MetaCyc, so a group may be only a fragment of its pathway.

1. 5-aminolevulinate hydro-lyase (adding 5-aminolevulinate and cyclizing; porphobilinogen-forming), EC 4.2.1.24
   2 5-Aminolevulinate -> H+ + 2 H2O + Porphobilinogen  (cytosol)
   Genes: 272563.8.peg.3582

2. porphobilinogen:(4-[2-carboxyethyl]-3-[carboxymethyl]pyrrol-2-yl)methyltransferase (hydrolysing), EC 2.5.1.61, 4.3.1.8
   H2O + 4 Porphobilinogen -> 4 NH3 + Hydroxymethylbilane  (cytosol)
   Genes: 272563.8.peg.3584

3. Hydroxymethylbilane hydro-lyase(cyclizing), EC 4.2.1.75
   Hydroxymethylbilane <-> UroporphyrinogenIII + H2O  (cytosol)
   Genes: 272563.8.peg.3583

4. L-threonine-O-3-phosphate carboxy-lyase, EC 4.1.1.81
   H+ + L-Threonine phosphate -> (R)-1-Aminopropan-2-yl phosphate + CO2  (cytosol)
   Genes: 272563.8.peg.3595

5. adenosylcobyric acid:(R)-1-aminopropan-2-yl phosphate ligase, EC 6.3.1.10
   Adenosylcobyric acid + ATP + (R)-1-Aminopropan-2-yl phosphate -> ADP + H+ + Adenosyl cobinamide phosphate + Phosphate  (cytosol)
   Genes: 272563.8.peg.3596

6. Adenosyl cobinamide phosphate guanyltransferase, EC 2.7.7.62
   GTP + Adenosyl cobinamide phosphate -> PPi + H+ + Adenosylcobinamide-GDP  (cytosol)
   Genes: 272563.8.peg.3601

7. Adenosylcobalamin 5'-phosphate synthase, EC 2.7.8.26
   Adenosylcobinamide-GDP + alpha-Ribazole <-> H+ + Calomide + GMP  (cytosol)
   Genes: 272563.8.peg.3600

8. adenosylcobyric acid synthase (glutamine-hydrolysing), EC 6.3.5.10
   4 H2O + 4 L-Glutamine + 4 ATP + Adenosyl cobyrinate diamide -> 4 L-Glutamate + 4 H+ + 4 ADP + 4 Phosphate + Adenosylcobyric acid  (cytosol)
   Genes: 272563.8.peg.3598

9. L-Glutamate:tRNA(Glu) ligase (AMP-forming), EC 6.1.1.17, 6.1.1.24
   tRNA-Glu + ATP + L-Glutamate -> PPi + L-Glutamyl-tRNA-Glu + H+ + AMP  (cytosol)
   Genes: 272563.8.peg.60

10. adenosylcobyric acid:(R)-1-aminopropan-2-ol ligase (ADP-forming), EC 6.3.1.10
   Adenosylcobyric acid + ATP + 1-Aminopropan-2-ol -> ADP + Phosphate + H+ + Adenosyl cobinamide  (cytosol)
   Genes: 272563.8.peg.3596

11. Adenosyl cobinamide kinase, EC 2.7.1.156
   ATP + Adenosyl cobinamide -> Adenosyl cobinamide phosphate + ADP + H+  (cytosol)
   Genes: 272563.8.peg.3601

12. rxn04413, EC 2.7.1.156
   Adenosyl cobinamide + GTP -> Adenosyl cobinamide phosphate + H+ + GDP  (cytosol)
   Genes: 272563.8.peg.3601

13. sirohydrochlorin cobalt-lyase, EC 4.99.1.3
   Co2+ + Sirohydrochlorin <-> 2 H+ + Cobalt-precorrin 2  (cytosol)
   Genes: 272563.8.peg.3585

14. Nicotinate-nucleotide:dimethylbenzimidazole phospho-D-ribosyltransferase, EC 2.4.2.21
   Dimethylbenzimidazole + Nicotinate ribonucleotide <-> Niacin + H+ + alpha-Ribazole 5'-phosphate  (cytosol)
   Genes: 272563.8.peg.3602

Genes: 272563.8.peg.3596, 272563.8.peg.3584, 272563.8.peg.3583, 272563.8.peg.60, 272563.8.peg.3582, 272563.8.peg.3595, 272563.8.peg.3601, 272563.8.peg.3598, 272563.8.peg.3585, 272563.8.peg.3600, 272563.8.peg.3602

Subsystem: Porphyrin and chlorophyll metabolism